# Fatty acid metabolism - Fretibacterium fastidiosum
KEGG pathway sbr01212
Organism: Fretibacterium fastidiosum (Prokaryotes > Bacteria > Synergistota > Fretibacterium)
Genes are placed on KEGG's reference pathway by orthology. The organism may not use every step.
Only part of this genome's gene assignments is listed here.
Class: Pathway map

Reactions:
- Acetyl-[acyl-carrier protein] + Malonyl-[acyl-carrier protein] => Acetoacetyl-[acp]. Acetyl-[acyl-carrier protein] + Malonyl-[acyl-carrier protein] <=> Acetoacetyl-[acp] + CO2 + Acyl-carrier protein (R04355, EC 2.3.1.179). Catalysed by 3-oxoacyl-[acyl-carrier-protein] synthase II: SY1_06730.
- Acetoacetyl-[acp] => (3R)-3-Hydroxybutanoyl-[acyl-carrier protein]. (3R)-3-Hydroxybutanoyl-[acyl-carrier protein] + NADP+ <=> Acetoacetyl-[acp] + NADPH + H+ (R04533, EC 1.1.1.100). Catalysed by 3-oxoacyl-[acyl-carrier protein] reductase: SY1_06100.
- But-2-enoyl-[acyl-carrier protein] => Butyryl-[acp]. Butyryl-[acp] + NAD+ <=> But-2-enoyl-[acyl-carrier protein] + NADH + H+ (R04429, EC 1.3.1.9). Catalysed by enoyl-[acyl-carrier protein] reductase II: SY1_06770.
- Butyryl-[acp] + Malonyl-[acyl-carrier protein] => 3-Oxohexanoyl-[acp]. Butyryl-[acp] + Malonyl-[acyl-carrier protein] <=> 3-Oxohexanoyl-[acp] + CO2 + Acyl-carrier protein (R04952, EC 2.3.1.179). Catalysed by 3-oxoacyl-[acyl-carrier-protein] synthase II: SY1_06730.
- 3-Oxohexanoyl-[acp] => (3R)-3-Hydroxyhexanoyl-[acyl-carrier protein]. (3R)-3-Hydroxyhexanoyl-[acyl-carrier protein] + NADP+ <=> 3-Oxohexanoyl-[acp] + NADPH + H+ (R04953, EC 1.1.1.100). Catalysed by 3-oxoacyl-[acyl-carrier protein] reductase: SY1_06100.
- trans-Hex-2-enoyl-[acp] => Hexanoyl-[acp]. Hexanoyl-[acp] + NAD+ <=> trans-Hex-2-enoyl-[acp] + NADH + H+ (R04955, EC 1.3.1.9). Catalysed by enoyl-[acyl-carrier protein] reductase II: SY1_06770.
- Hexanoyl-[acp] + Malonyl-[acyl-carrier protein] => 3-Oxooctanoyl-[acp]. Hexanoyl-[acp] + Malonyl-[acyl-carrier protein] <=> 3-Oxooctanoyl-[acp] + CO2 + Acyl-carrier protein (R04957, EC 2.3.1.179). Catalysed by 3-oxoacyl-[acyl-carrier-protein] synthase II: SY1_06730.
- 3-Oxooctanoyl-[acp] => (3R)-3-Hydroxyoctanoyl-[acyl-carrier protein]. (3R)-3-Hydroxyoctanoyl-[acyl-carrier protein] + NADP+ <=> 3-Oxooctanoyl-[acp] + NADPH + H+ (R04536, EC 1.1.1.100). Catalysed by 3-oxoacyl-[acyl-carrier protein] reductase: SY1_06100.
- trans-Oct-2-enoyl-[acp] => Octanoyl-[acp]. Octanoyl-[acp] + NAD+ <=> trans-Oct-2-enoyl-[acp] + NADH + H+ (R04958, EC 1.3.1.9). Catalysed by enoyl-[acyl-carrier protein] reductase II: SY1_06770.
- Octanoyl-[acp] + Malonyl-[acyl-carrier protein] => 3-Oxodecanoyl-[acp]. Octanoyl-[acp] + Malonyl-[acyl-carrier protein] <=> 3-Oxodecanoyl-[acp] + CO2 + Acyl-carrier protein (R04960, EC 2.3.1.179). Catalysed by 3-oxoacyl-[acyl-carrier-protein] synthase II: SY1_06730.
- 3-Oxodecanoyl-[acp] => (3R)-3-Hydroxydecanoyl-[acyl-carrier protein]. (3R)-3-Hydroxydecanoyl-[acyl-carrier protein] + NADP+ <=> 3-Oxodecanoyl-[acp] + NADPH (R04534, EC 1.1.1.100). Catalysed by 3-oxoacyl-[acyl-carrier protein] reductase: SY1_06100.
- trans-Dec-2-enoyl-[acp] => Decanoyl-[acp]. Decanoyl-[acp] + NAD+ <=> trans-Dec-2-enoyl-[acp] + NADH + H+ (R04961, EC 1.3.1.9). Catalysed by enoyl-[acyl-carrier protein] reductase II: SY1_06770.
- Decanoyl-[acp] + Malonyl-[acyl-carrier protein] => 3-Oxododecanoyl-[acp]. Decanoyl-[acp] + Malonyl-[acyl-carrier protein] <=> 3-Oxododecanoyl-[acp] + CO2 + Acyl-carrier protein (R04963, EC 2.3.1.179). Catalysed by 3-oxoacyl-[acyl-carrier-protein] synthase II: SY1_06730.
- 3-Oxododecanoyl-[acp] => (3R)-3-Hydroxydodecanoyl-[acyl-carrier protein]. (3R)-3-Hydroxydodecanoyl-[acyl-carrier protein] + NADP+ <=> 3-Oxododecanoyl-[acp] + NADPH + H+ (R04964, EC 1.1.1.100). Catalysed by 3-oxoacyl-[acyl-carrier protein] reductase: SY1_06100.
- trans-Dodec-2-enoyl-[acp] => Dodecanoyl-[acyl-carrier protein]. Dodecanoyl-[acyl-carrier protein] + NAD+ <=> trans-Dodec-2-enoyl-[acp] + NADH + H+ (R04724, EC 1.3.1.9). Catalysed by enoyl-[acyl-carrier protein] reductase II: SY1_06770.
- Dodecanoyl-[acyl-carrier protein] + Malonyl-[acyl-carrier protein] => 3-Oxotetradecanoyl-[acp]. Dodecanoyl-[acyl-carrier protein] + Malonyl-[acyl-carrier protein] <=> 3-Oxotetradecanoyl-[acp] + CO2 + Acyl-carrier protein (R04726, EC 2.3.1.179). Catalysed by 3-oxoacyl-[acyl-carrier-protein] synthase II: SY1_06730.
- 3-Oxotetradecanoyl-[acp] => (3R)-3-Hydroxytetradecanoyl-[acyl-carrier protein]. (3R)-3-Hydroxytetradecanoyl-[acyl-carrier protein] + NADP+ <=> 3-Oxotetradecanoyl-[acp] + NADPH + H+ (R04566, EC 1.1.1.100). Catalysed by 3-oxoacyl-[acyl-carrier protein] reductase: SY1_06100.
- trans-Tetradec-2-enoyl-[acp] => Tetradecanoyl-[acp]. Tetradecanoyl-[acp] + NAD+ <=> trans-Tetradec-2-enoyl-[acp] + NADH + H+ (R04966, EC 1.3.1.9). Catalysed by enoyl-[acyl-carrier protein] reductase II: SY1_06770.
- Tetradecanoyl-[acp] + Malonyl-[acyl-carrier protein] => 3-Oxohexadecanoyl-[acp]. Tetradecanoyl-[acp] + Malonyl-[acyl-carrier protein] <=> 3-Oxohexadecanoyl-[acp] + CO2 + Acyl-carrier protein (R04968, EC 2.3.1.179). Catalysed by 3-oxoacyl-[acyl-carrier-protein] synthase II: SY1_06730.
- 3-Oxohexadecanoyl-[acp] => (3R)-3-Hydroxypalmitoyl-[acyl-carrier protein]. (3R)-3-Hydroxypalmitoyl-[acyl-carrier protein] + NADP+ <=> 3-Oxohexadecanoyl-[acp] + NADPH + H+ (R04543, EC 1.1.1.100). Catalysed by 3-oxoacyl-[acyl-carrier protein] reductase: SY1_06100.
- trans-Hexadec-2-enoyl-[acp] => Hexadecanoyl-[acp]. Hexadecanoyl-[acp] + NAD+ <=> trans-Hexadec-2-enoyl-[acp] + NADH + H+ (R04969, EC 1.3.1.9). Catalysed by enoyl-[acyl-carrier protein] reductase II: SY1_06770.
- Malonyl-CoA => Malonyl-[acyl-carrier protein]. Malonyl-CoA + Acyl-carrier protein <=> CoA + Malonyl-[acyl-carrier protein] (R01626, EC 2.3.1.39). Catalysed by [acyl-carrier-protein] S-malonyltransferase: SY1_06760.
- Hexadecanoyl-[acp] => 3-Oxostearoyl-[acp]. Hexadecanoyl-[acp] + Malonyl-[acyl-carrier protein] <=> 3-Oxostearoyl-[acp] + Acyl-carrier protein + CO2 (R07762, EC 2.3.1.179). Catalysed by 3-oxoacyl-[acyl-carrier-protein] synthase II: SY1_06730.
- 3-Oxostearoyl-[acp] => (3R)-3-Hydroxyoctadecanoyl-[acyl-carrier protein]. 3-Oxostearoyl-[acp] + NADPH + H+ <=> (3R)-3-Hydroxyoctadecanoyl-[acyl-carrier protein] + NADP+ (R07763, EC 1.1.1.100). Catalysed by 3-oxoacyl-[acyl-carrier protein] reductase: SY1_06100.
- (2E)-Octadecenoyl-[acp] => Octadecanoyl-[acyl-carrier protein]. (2E)-Octadecenoyl-[acp] + NADH + H+ <=> Octadecanoyl-[acyl-carrier protein] + NAD+ (R07765, EC 1.3.1.9). Catalysed by enoyl-[acyl-carrier protein] reductase II: SY1_06770.
